CC (cumbof/muODE): 8-amino-7-oxononanoate biosynthesis I
Organism: an organism or community that the file does not name
76 reactions and 5 genes.

1. 6-Carboxyhexanoyl-CoA:L-alanine C-carboxyhexanoyltransferase (decarboxylating), EC 2.3.1.47
   H+ + L-Alanine + Pimeloyl-CoA -> CO2 + CoA + 8-Amino-7-oxononanoate  (cytosol)
   Genes: CP102277_1_949

2. Dodecanoyl-[acyl-carrier protein]:malonyl-CoA C-acyltransferase(decarboxylating, oxoacyl- and enoyl-reducing), EC 1.3.1.9
   H+ + NADH + (2E)-Dodecenoyl-[acp] -> NAD + Dodecanoyl-ACP  (cytosol)
   Genes: CP102277_1_603

3. dodecanoyl-[acyl-carrier-protein]:malonyl-[acyl-carrier-protein] C-acyltransferase (decarboxylating), EC 2.3.1.179, 2.3.1.41
   H+ + Dodecanoyl-ACP + Malonyl-acyl-carrierprotein- -> CO2 + 3-oxotetradecanoyl-acp + ACP  (cytosol)
   Genes: CP102277_1_601 or CP102277_1_605 or CP102277_1_606

4. (3R)-3-Hydroxytetradecanoyl-[acyl-carrier-protein]:NADP+ oxidoreductase, EC 1.1.1.100
   NADP + HMA <-> H+ + NADPH + 3-oxotetradecanoyl-acp  (cytosol)
   Genes: CP102277_1_605

5. (3R)-3-Hydroxybutanoyl-[acyl-carrier-protein] hydro-lyase, EC 4.2.1.59
   (R)-3-Hydroxybutanoyl-[acyl-carrier protein] -> H2O + But-2-enoyl-[acyl-carrier protein]  (cytosol)

6. Butyryl-[acyl-carrier protein]:malonyl-CoA C-acyltransferase(decarboxylating, oxoacyl- and enoyl-reducing), EC 1.3.1.9
   H+ + NADH + But-2-enoyl-[acyl-carrier protein] -> NAD + Butyryl-ACP  (cytosol)
   Genes: CP102277_1_603

7. butyryl-[acyl-carrier protein]:malonyl-[acyl-carrier-protein] C-acyltransferase (decarboxylating), EC 2.3.1.179, 2.3.1.41
   H+ + Butyryl-ACP + Malonyl-acyl-carrierprotein- -> CO2 + 3-Oxohexanoyl-[acp] + ACP  (cytosol)
   Genes: CP102277_1_601 or CP102277_1_605 or CP102277_1_606

8. (3R)-3-Hydroxyhexanoyl-[acyl-carrier-protein]:NADP+ oxidoreductase, EC 1.1.1.100
   NADP + D-3-Hydroxyhexanoyl-[acp] <-> H+ + NADPH + 3-Oxohexanoyl-[acp]  (cytosol)
   Genes: CP102277_1_605

9. 3-hydroxyacyl-[acyl-carrier-protein] dehydratase (n-C4:0), EC 4.2.1.59
   (R)-3-Hydroxyacyl-[acyl-carrier protein] <-> H2O + But-2-enoyl-[acyl-carrier protein]  (cytosol)

10. (3R)-3-Hydroxybutanoyl-[acyl-carrier-protein] hydro-lyase, EC 2.3.1.85, 2.3.1.86
   D-3-Hydroxyhexanoyl-[acp] <-> H2O + (2E)-Hexenoyl-[acp]  (cytosol)
   Genes: CP102277_1_605

11. Hexanoyl-[acyl-carrier protein]:malonyl-CoA C-acyltransferase(decarboxylating, oxoacyl- and enoyl-reducing), EC 1.3.1.9
   H+ + NADH + (2E)-Hexenoyl-[acp] -> NAD + Hexanoyl-ACP  (cytosol)
   Genes: CP102277_1_603

12. hexanoyl-[acyl-carrier protein]:malonyl-[acyl-carrier-protein] C-acyltransferase (decarboxylating), EC 2.3.1.179, 2.3.1.41
   H+ + Hexanoyl-ACP + Malonyl-acyl-carrierprotein- -> CO2 + 3-oxooctanoyl-acp + ACP  (cytosol)
   Genes: CP102277_1_601 or CP102277_1_605 or CP102277_1_606

13. (3R)-3-Hydroxyoctanoyl-[acyl-carrier-protein]:NADP+ oxidoreductase, EC 1.1.1.100
   NADP + (R)-3-Hydroxyoctanoyl-[acyl-carrier protein] <-> H+ + NADPH + 3-oxooctanoyl-acp  (cytosol)
   Genes: CP102277_1_605

14. (3R)-3-Hydroxypalmitoyl-[acyl-carrier-protein] hydro-lyase, EC 2.3.1.85, 2.3.1.86
   R-3-hydroxypalmitoyl-acyl-carrierprotein- <-> H2O + (2E)-Hexadecenoyl-[acp]  (cytosol)
   Genes: CP102277_1_605

15. Hexadecanoyl-[acyl-carrier protein]:malonyl-CoA C-acyltransferase(decarboxylating, oxoacyl- and enoyl-reducing), EC 1.3.1.9
   H+ + NADH + (2E)-Hexadecenoyl-[acp] -> NAD + hexadecanoyl-acp  (cytosol)
   Genes: CP102277_1_603

16. trans hexadecenoyl-[acp] reductase, EC 1.3.1.9
   H+ + NADH + (2E)-Hexadecenoyl-[acp] -> NAD + Palmitoyl-ACP  (cytosol)
   Genes: CP102277_1_603

17. 3-oxoacyl-[acyl-carrier-protein] synthase (n-C18:0), EC 2.3.1.179, 2.3.1.41
   H+ + Malonyl-acyl-carrierprotein- + Palmitoyl-ACP -> CO2 + ACP + 3-Oxooctadecanoyl-[acyl-carrier protein]  (cytosol)
   Genes: CP102277_1_606

18. 3-oxoacyl-[acyl-carrier-protein] reductase (n-C18:0), EC 1.1.1.100
   H+ + NADPH + 3-Oxooctadecanoyl-[acyl-carrier protein] <-> NADP + R-3-Hydroxyoctadecanoyl-acyl-carrierprotein-  (cytosol)
   Genes: CP102277_1_605

19. 3-hydroxyacyl-[acyl-carrier-protein] dehydratase (n-C18:0), EC 4.2.1.59
   R-3-Hydroxyoctadecanoyl-acyl-carrierprotein- -> H2O + trans-octadec-2-enoyl-[acyl-carrier protein]  (cytosol)

20. (3R)-3-Hydroxybutanoyl-[acyl-carrier-protein] hydro-lyase, EC 2.3.1.85, 2.3.1.86
   (R)-3-Hydroxyoctanoyl-[acyl-carrier protein] -> H2O + (2E)-Octenoyl-[acp]  (cytosol)
   Genes: CP102277_1_605

21. Octanoyl-[acyl-carrier protein]:malonyl-CoA C-acyltransferase(decarboxylating, oxoacyl- and enoyl-reducing), EC 1.3.1.9
   H+ + NADH + (2E)-Octenoyl-[acp] -> NAD + Octanoyl-ACP  (cytosol)
   Genes: CP102277_1_603

22. Octanoyl-[acyl-carrier protein]:malonyl-[acyl-carrier-protein] C-acyltransferase (decarboxylating), EC 2.3.1.179, 2.3.1.41
   H+ + Octanoyl-ACP + Malonyl-acyl-carrierprotein- -> CO2 + 3-oxodecanoyl-acp + ACP  (cytosol)
   Genes: CP102277_1_601 or CP102277_1_605 or CP102277_1_606

23. (3R)-3-Hydroxydecanoyl-[acyl-carrier-protein]:NADP+ oxidoreductase, EC 1.1.1.100
   H+ + NADPH + 3-oxodecanoyl-acp -> NADP + (R)-3-Hydroxydecanoyl-[acyl-carrier protein]  (cytosol)
   Genes: CP102277_1_605

24. (3R)-3-Hydroxybutanoyl-[acyl-carrier-protein] hydro-lyase, EC 2.3.1.85, 2.3.1.86
   (R)-3-Hydroxydecanoyl-[acyl-carrier protein] <-> H2O + (2E)-Decenoyl-[acp]  (cytosol)
   Genes: CP102277_1_605

25. Decanoyl-[acyl-carrier protein]:malonyl-CoA C-acyltransferase(decarboxylating, oxoacyl- and enoyl-reducing), EC 1.3.1.9
   H+ + NADH + (2E)-Decenoyl-[acp] -> NAD + Decanoyl-ACP  (cytosol)
   Genes: CP102277_1_603

26. Decanoyl-[acyl-carrier protein]:malonyl-[acyl-carrier-protein] C-acyltransferase (decarboxylating), EC 2.3.1.179, 2.3.1.41
   H+ + Decanoyl-ACP + Malonyl-acyl-carrierprotein- -> CO2 + 3-oxododecanoyl-acp + ACP  (cytosol)
   Genes: CP102277_1_601 or CP102277_1_605 or CP102277_1_606

27. (3R)-3-Hydroxydodecanoyl-[acyl-carrier-protein]:NADP+ oxidoreductase, EC 1.1.1.100
   NADP + D-3-Hydroxydodecanoyl-[acp] <-> H+ + NADPH + 3-oxododecanoyl-acp  (cytosol)
   Genes: CP102277_1_605

28. (3R)-3-Hydroxypalmitoyl-[acyl-carrier-protein] hydro-lyase, EC 2.3.1.85, 2.3.1.86
   HMA <-> H2O + (2E)-Tetradecenoyl-[acp]  (cytosol)
   Genes: CP102277_1_605

29. Tetradecanoyl-[acyl-carrier protein]:malonyl-CoA C-acyltransferase(decarboxylating, oxoacyl- and enoyl-reducing), EC 1.3.1.9
   H+ + NADH + (2E)-Tetradecenoyl-[acp] -> NAD + Myristoyl-ACP  (cytosol)
   Genes: CP102277_1_603

30. Tetradecanoyl-[acyl-carrier protein]:malonyl-[acyl-carrier-protein] C-acyltransferase (decarboxylating), EC 2.3.1.179, 2.3.1.41
   H+ + Myristoyl-ACP + Malonyl-acyl-carrierprotein- -> CO2 + 3-oxohexadecanoyl-acp + ACP  (cytosol)
   Genes: CP102277_1_601 or CP102277_1_605 or CP102277_1_606

31. (3R)-3-Hydroxypalmitoyl-[acyl-carrier-protein]:NADP+ oxidoreductase, EC 1.1.1.100
   NADP + R-3-hydroxypalmitoyl-acyl-carrierprotein- <-> H+ + NADPH + 3-oxohexadecanoyl-acp  (cytosol)
   Genes: CP102277_1_605

32. (3R)-3-Hydroxybutanoyl-[acyl-carrier protein]:NADP+ oxidoreductase, EC 1.1.1.100
   NADP + (R)-3-Hydroxybutanoyl-[acyl-carrier protein] <-> H+ + NADPH + Acetoacetyl-ACP  (cytosol)
   Genes: CP102277_1_605

33. Acyl-[acyl-carrier-protein]:malonyl-[acyl-carrier-protein] C-acyltransferase (decarboxylating), EC 2.3.1.179, 2.3.1.41
   H+ + Malonyl-acyl-carrierprotein- + Acetyl-ACP -> CO2 + Acetoacetyl-ACP + ACP  (cytosol)
   Genes: CP102277_1_601 or CP102277_1_605 or CP102277_1_606

34. 4-methyl-3-oxo-hexanoyl-ACP:NADP+ oxidoreductase, EC 1.1.1.100
   H+ + NADPH + 4-methyl-3-oxo-hexanoyl-ACP <-> NADP + 4-methyl-3-hydroxy-hexanoyl-ACP  (cytosol)
   Genes: CP102277_1_605

35. 6-methyl-3-oxo-octanoyl-ACP:NADP+ oxidoreductase, EC 1.1.1.100
   H+ + NADPH + 6-methyl-3-oxo-octanoyl-ACP <-> NADP + 6-methyl-3-hydroxy-octanoyl-ACP  (cytosol)
   Genes: CP102277_1_605

36. 8-methyl-3-oxo-decanoyl-ACP:NADP+ oxidoreductase, EC 1.1.1.100
   H+ + NADPH + 8-methyl-3-oxo-decanoyl-ACP <-> NADP + 8-methyl-3-hydroxy-decanoyl-ACP  (cytosol)
   Genes: CP102277_1_605

37. 10-methyl-3-oxo-dodecanoyl-ACP:NADP+ oxidoreductase, EC 1.1.1.100
   H+ + NADPH + 10-methyl-3-oxo-dodecanoyl-ACP <-> NADP + 10-methyl-3-hydroxy-dodecanoyl-ACP  (cytosol)
   Genes: CP102277_1_605

38. 12-methyl-3-oxo-tetra-decanoyl-ACP:NADP+ oxidoreductase, EC 1.1.1.100
   H+ + NADPH + 12-methyl-3-oxo-tetra-decanoyl-ACP <-> NADP + 12-methyl-3-hydroxy-tetra-decanoyl-ACP  (cytosol)
   Genes: CP102277_1_605

39. 14-methyl-3-oxo-hexa-decanoyl-ACP:NADP+ oxidoreductase, EC 1.1.1.100
   H+ + NADPH + 14-methyl-3-oxo-hexa-decanoyl-ACP <-> NADP + 14-methyl-3-hydroxy-hexa-decanoyl-ACP  (cytosol)
   Genes: CP102277_1_605

40. 5-methyl-3-oxo-hexanoyl-ACP:NADP+ oxidoreductase, EC 1.1.1.100
   H+ + NADPH + 5-methyl-3-oxo-hexanoyl-ACP <-> NADP + 5-methyl-3-hydroxy-hexanoyl-ACP  (cytosol)
   Genes: CP102277_1_605

41. 7-methyl-3-oxo-octanoyl-ACP:NADP+ oxidoreductase, EC 1.1.1.100
   H+ + NADPH + 7-methyl-3-oxo-octanoyl-ACP <-> NADP + 7-methyl-3-hydroxy-octanoyl-ACP  (cytosol)
   Genes: CP102277_1_605

42. 9-methyl-3-oxo-decanoyl-ACP:NADP+ oxidoreductase, EC 1.1.1.100
   H+ + NADPH + 9-methyl-3-oxo-decanoyl-ACP <-> NADP + 9-methyl-3-hydroxy-decanoyl-ACP  (cytosol)
   Genes: CP102277_1_605

43. 11-methyl-3-oxo-dodecanoyl-ACP:NADP+ oxidoreductase, EC 1.1.1.100
   H+ + NADPH + 11-methyl-3-oxo-dodecanoyl-ACP <-> NADP + 11-methyl-3-hydroxy-dodecanoyl-ACP  (cytosol)
   Genes: CP102277_1_605

44. 13-methyl-3-oxo-tetra-decanoyl-ACP:NADP+ oxidoreductase, EC 1.1.1.100
   H+ + NADPH + 13-methyl-3-oxo-tetra-decanoyl-ACP <-> NADP + 13-methyl-3-hydroxy-tetra-decanoyl-ACP  (cytosol)
   Genes: CP102277_1_605

45. 15-methyl-3-oxo-hexa-decanoyl-ACP:NADP+ oxidoreductase, EC 1.1.1.100
   H+ + NADPH + 15-methyl-3-oxo-hexa-decanoyl-ACP <-> NADP + 15-methyl-3-hydroxy-hexa-decanoyl-ACP  (cytosol)
   Genes: CP102277_1_605

46. 4-methyl-3-oxo-pentanoyl-ACP:NADP+ oxidoreductase, EC 1.1.1.100
   H+ + NADPH + 4-methyl-3-oxo-pentanoyl-ACP <-> NADP + 4-methyl-3-hydroxy-pentanoyl-ACP  (cytosol)
   Genes: CP102277_1_605

47. 6-methyl-3-oxo-heptanoyl-ACP:NADP+ oxidoreductase, EC 1.1.1.100
   H+ + NADPH + 6-methyl-3-oxo-heptanoyl-ACP <-> NADP + 6-methyl-3-hydroxy-heptanoyl-ACP  (cytosol)
   Genes: CP102277_1_605

48. 8-methyl-3-oxo-nonanoyl-ACP:NADP+ oxidoreductase, EC 1.1.1.100
   H+ + NADPH + 8-methyl-3-oxo-nonanoyl-ACP <-> NADP + 8-methyl-3-hydroxy-nonanoyl-ACP  (cytosol)
   Genes: CP102277_1_605

49. 10-methyl-3-oxo-undecanoyl-ACP:NADP+ oxidoreductase, EC 1.1.1.100
   H+ + NADPH + 10-methyl-3-oxo-undecanoyl-ACP <-> NADP + 10-methyl-3-hydroxy-undecanoyl-ACP  (cytosol)
   Genes: CP102277_1_605

50. 12-methyl-3-oxo-tridecanoyl-ACP:NADP+ oxidoreductase, EC 1.1.1.100
   H+ + NADPH + 12-methyl-3-oxo-tridecanoyl-ACP <-> NADP + 12-methyl-3-hydroxy-tridecanoyl-ACP  (cytosol)
   Genes: CP102277_1_605

51. 14-methyl-3-oxo-pentadecanoyl-ACP:NADP+ oxidoreductase, EC 1.1.1.100
   H+ + NADPH + 14-methyl-3-oxo-pentadecanoyl-ACP <-> NADP + 14-methyl-3-hydroxy-pentadecanoyl-ACP  (cytosol)
   Genes: CP102277_1_605

52. 3-Hydroxyoctodecanoyl-ACP:NADP+ oxidoreductase, EC 1.1.1.100
   H+ + NADPH + 3-Oxooctodecanoyl-ACP <-> NADP + 3-Hydroxyoctodecanoyl-ACP  (cytosol)
   Genes: CP102277_1_605

53. acyl-[acyl-carrier-protein]:NAD+ oxidoreductase, EC 1.3.1.9
   H+ + NADH + trans-2,3-Dehydroacyl-[acyl-carrier protein] -> NAD + Acyl-[acyl-carrier protein]  (cytosol)
   Genes: CP102277_1_603

54. (3R)-3-Hydroxypalmitoyl-[acyl-carrier protein] hydro-lyase, EC 4.2.1.59
   R-3-hydroxypalmitoyl-acyl-carrierprotein- <-> H2O + 2-Hexadecenoyl-[acyl-carrier protein]  (cytosol)

55. rxn07579, EC 1.3.1.9
   H+ + NADH + (2E)-Octadecenoyl-[acp] -> NAD + Stearoyl-[acyl-carrier protein]  (cytosol)
   Genes: CP102277_1_603

56. 3-oxoacyl-[acyl-carrier-protein] synthase (n-C12:1), EC 2.3.1.179, 2.3.1.41
   H+ + Malonyl-acyl-carrierprotein- + cis-dec-3-enoyl-[acyl-carrier protein] -> CO2 + ACP + 3-oxo-cis-dodec-5-enoyl-[acyl-carrier protein]  (cytosol)
   Genes: CP102277_1_606

57. 3-oxoacyl-[acyl-carrier-protein] reductase (n-C12:1), EC 1.1.1.100
   H+ + NADPH + 3-oxo-cis-dodec-5-enoyl-[acyl-carrier protein] <-> NADP + (R)-3-hydroxy-cis-dodec-5-enoyl-[acyl-carrier protein]  (cytosol)
   Genes: CP102277_1_605

58. 3-hydroxyacyl-[acyl-carrier-protein] dehydratase (n-C12:1), EC 4.2.1.59
   (R)-3-hydroxy-cis-dodec-5-enoyl-[acyl-carrier protein] -> H2O + trans-3-cis-5-dodecenoyl-[acyl-carrier protein]  (cytosol)

59. enoyl-[acyl-carrier-protein] reductase (NADH) (n-C12:1), EC 1.3.1.9
   H+ + NADH + trans-3-cis-5-dodecenoyl-[acyl-carrier protein] <-> NAD + cis-dodec-5-enoyl-[acyl-carrier protein]  (cytosol)
   Genes: CP102277_1_603

60. 3-oxoacyl-[acyl-carrier-protein] synthase (n-C14:1), EC 2.3.1.179, 2.3.1.41
   H+ + Malonyl-acyl-carrierprotein- + cis-dodec-5-enoyl-[acyl-carrier protein] -> CO2 + ACP + 3-oxo-cis-myristol-7-eoyl-[acyl-carrier protein]  (cytosol)
   Genes: CP102277_1_606

61. 3-oxoacyl-[acyl-carrier-protein] reductase (n-C14:1), EC 1.1.1.100
   H+ + NADPH + 3-oxo-cis-myristol-7-eoyl-[acyl-carrier protein] <-> NADP + (R)-3-hydroxy-cis-myristol-7-eoyl-[acyl-carrier protein]  (cytosol)
   Genes: CP102277_1_605

62. 3-hydroxyacyl-[acyl-carrier-protein] dehydratase (n-C14:1), EC 4.2.1.59
   (R)-3-hydroxy-cis-myristol-7-eoyl-[acyl-carrier protein] -> H2O + trans-3-cis-7-myristoleoyl-[acyl-carrier protein]  (cytosol)

63. enoyl-[acyl-carrier-protein] reductase (NADH) (n-C14:1), EC 1.3.1.9
   H+ + NADH + trans-3-cis-7-myristoleoyl-[acyl-carrier protein] <-> NAD + Tetradecenoyl-ACP  (cytosol)
   Genes: CP102277_1_603

64. 3-oxoacyl-[acyl-carrier-protein] synthase (n-C16:1), EC 2.3.1.179, 2.3.1.41
   H+ + Malonyl-acyl-carrierprotein- + Tetradecenoyl-ACP -> CO2 + ACP + 3-oxo-cis-palm-9-eoyl-[acyl-carrier protein]  (cytosol)
   Genes: CP102277_1_606

65. 3-oxoacyl-[acyl-carrier-protein] reductase (n-C16:1), EC 1.1.1.100
   H+ + NADPH + 3-oxo-cis-palm-9-eoyl-[acyl-carrier protein] <-> NADP + (R)-3-hydroxy-cis-palm-9-eoyl-[acyl-carrier protein]  (cytosol)
   Genes: CP102277_1_605

66. 3-hydroxyacyl-[acyl-carrier-protein] dehydratase (n-C16:1), EC 4.2.1.59
   (R)-3-hydroxy-cis-palm-9-eoyl-[acyl-carrier protein] -> H2O + trans-3-cis-9-palmitoleoyl-[acyl-carrier protein]  (cytosol)

67. enoyl-[acyl-carrier-protein] reductase (NADH) (n-C16:1), EC 1.3.1.9
   H+ + NADH + trans-3-cis-9-palmitoleoyl-[acyl-carrier protein] <-> NAD + Hexadecenoyl-ACP  (cytosol)
   Genes: CP102277_1_603

68. 3-oxoacyl-[acyl-carrier-protein] synthase (n-C18:1), EC 2.3.1.179, 2.3.1.41
   H+ + Malonyl-acyl-carrierprotein- + Hexadecenoyl-ACP -> CO2 + ACP + 3-oxo-cis-vacc-11-enoyl-[acyl-carrier protein]  (cytosol)
   Genes: CP102277_1_606

69. 3-oxoacyl-[acyl-carrier-protein] reductase (n-C18:1), EC 1.1.1.100
   H+ + NADPH + 3-oxo-cis-vacc-11-enoyl-[acyl-carrier protein] <-> NADP + (R)-3-hydroxy-cis-vacc-11-enoyl-[acyl-carrier protein]  (cytosol)
   Genes: CP102277_1_605

70. 3-hydroxyacyl-[acyl-carrier-protein] dehydratase (n-C18:1), EC 4.2.1.59
   (R)-3-hydroxy-cis-vacc-11-enoyl-[acyl-carrier protein] -> H2O + trans-3-cis-11-vacceoyl-[acyl-carrier protein]  (cytosol)

71. enoyl-[acyl-carrier-protein] reductase (NADH) (n-C18:1), EC 1.3.1.9
   H+ + NADH + trans-3-cis-11-vacceoyl-[acyl-carrier protein] <-> NAD + Octadecenoyl-ACP  (cytosol)
   Genes: CP102277_1_603

72. b-ketoacyl synthetase (Iso-C14:0), EC 2.3.1.179, 2.3.1.41
   12 H+ + 8 NADPH + 4 Malonyl-acyl-carrierprotein- + Iso-C6:0 ACP -> 4 H2O + 4 CO2 + 8 NADP + 4 ACP + Iso-C14:0 ACP  (cytosol)
   Genes: CP102277_1_606

73. b-ketoacyl synthetase (Iso-C15:0), EC 2.3.1.179, 2.3.1.41
   12 H+ + 8 NADPH + 4 Malonyl-acyl-carrierprotein- + Iso-C7:0 ACP -> 4 H2O + 4 CO2 + 8 NADP + 4 ACP + iso-C15:0 ACP  (cytosol)
   Genes: CP102277_1_606

74. b-ketoacyl synthetase (C15:0), EC 2.3.1.179, 2.3.1.41
   15 H+ + 10 NADPH + 5 Malonyl-acyl-carrierprotein- + Fatty Acid (n-C5:0 ACP) -> 5 H2O + 5 CO2 + 10 NADP + 5 ACP + pentadecanoyl-ACP (n-C15:0ACP)  (cytosol)
   Genes: CP102277_1_606

75. b-ketoacyl synthetase (Iso-C16:0), EC 2.3.1.179, 2.3.1.41
   15 H+ + 10 NADPH + 5 Malonyl-acyl-carrierprotein- + Iso-C6:0 ACP -> 5 H2O + 5 CO2 + 10 NADP + 5 ACP + Iso-C16:0 ACP  (cytosol)
   Genes: CP102277_1_606

76. b-ketoacyl synthetase (C17:0), EC 2.3.1.179, 2.3.1.41
   18 H+ + 12 NADPH + 6 Malonyl-acyl-carrierprotein- + Fatty Acid (n-C5:0 ACP) -> 6 H2O + 6 CO2 + 12 NADP + 6 ACP + heptadecanoyl-ACP (n-C17:0ACP)  (cytosol)
   Genes: CP102277_1_606